Skeletal Muscle ['T3(81438)'] (ACabbia/tissueModels-distance): Butanoate metabolism
Organism: an organism or community that the file does not name
3 reactions and 9 genes.
The model file names no subsystems; reactions are grouped by the subsystem or pathway that their identifiers have in BiGG, VMH, KEGG or MetaCyc, so a group may be only a fragment of its pathway.

1. acyl-CoA dehydrogenase (butanoyl-CoA), mitochondrial (ACOAD1fm), EC 1.3.3.6, 1.3.8.1, 1.3.8.7
   butyryl-CoA(4-) + FAD => crotonoyl-CoA(4-) + FADH2(2-)  (mitochondrion)
   Genes: HGNC:21497 or HGNC:21597 or HGNC:30211 or HGNC:87 or HGNC:89 or HGNC:90 or HGNC:91

2. 3-hydroxybutyryl-CoA dehydratase, mitochondrial (3HBCDm), EC 4.2.1.55
   crotonoyl-CoA(4-) + H2O <=> (R)-3-hydroxybutanoyl-CoA(4-)  (mitochondrion)
   Genes: HGNC:23408

3. (R)-3-Hydroxybutanoate:NAD+ oxidoreductase (BDHm), EC 1.1.1.30
   (R)-3-hydroxybutyrate + NAD(1-) <=> acetoacetate + H+ + NADH(2-)  (mitochondrion)
   Genes: HGNC:1027